One subsystem of Path2Models BMID000000140393, a genome-scale metabolic model of Francisella tularensis subsp. tularensis (strain SCHU S4 / Schu 4): 3 reactions and 7 genes.
The model assigns no subsystems; reactions are grouped by the KEGG pathway of their KEGG reaction, so a group may be only a fragment of its pathway. Arrows are two-way because the pipeline did not curate directions.

- CoA + 3-oxopimeloyl-CoA(5-) <-> acetyl-CoA(4-) + glutaryl-CoA(5-) in the intracellular. R05586 (EC 2.3.1.-), encoded by FTT_0023c or FTT_0177c or FTT_0180 or FTT_0389 or FTT_1428c.
- CoA + 3-oxoadipyl-CoA(5-) <-> acetyl-CoA(4-) + succinyl-CoA(5-) in the intracellular. Succinyl-CoA:acetyl-CoA C-acyltransferase (EC 2.3.1.-, 2.3.1.16, 2.3.1.174), encoded by FTT_1531.
- H(+) + acetoacetyl-CoA(4-) + NADPH <-> (S)-3-hydroxybutanoyl-CoA(4-) + NADP(+) in the intracellular. (S)-3-Hydroxybutanoyl-CoA:NADP+ oxidoreductase (EC 1.1.1.157, 1.1.1.35), encoded by FTT_1530.

Subsystem: Benzoate degradation